Starch and sucrose metabolism in Methyloversatilis universalis Fam50001
Subsystem of AGORA2 Methyloversatilis universalis Fam50001, a genome-scale metabolic model of Methyloversatilis universalis Fam50001, version 2.01. It holds 3 reactions and 3 genes.
Reactions are grouped by the subsystem they have in other AGORA2 strains.

1. 3 phospho D glyceroyl phosphate alpha D glucose 1 phosphate 6 phosphotransferase
   3-Phospho-D-glyceroyl phosphate + D-Glucose 1-phosphate <=> 3-Phospho-D-glycerate + Alpha-D-Glucose 1,6-bisphosphate  (cytoplasm)
   Genes: g.216519.CDS.932

2. maltose trehalose isomerase, EC 5.4.99.16
   Trehalose <=> Maltose  (cytoplasm)
   Genes: g.216519.CDS.2349

3. maltose O-acetyltransferase, EC 2.3.1.79
   Acetyl-CoA + Maltose <=> Acetyl-maltose + CoA  (cytoplasm)
   Genes: g.216519.CDS.2371

Genes: g.216519.CDS.932, g.216519.CDS.2371, g.216519.CDS.2349